Path2Models BMID000000142048: Glycolysis / Gluconeogenesis
Organism: Haemophilus influenzae (strain PittEE)
34 reactions and 47 genes.
The model assigns no subsystems; reactions are grouped by the KEGG pathway of their KEGG reaction, so a group may be only a fragment of its pathway. Arrows are two-way because the pipeline did not curate directions.

reaction | equation | compartment | EC | gene rule | PMID
D-fructose-1,6-bisphosphate D-glyceraldehyde-3-phosphate-lyase (glycerone-phosphate-forming) | D-fructofuranose 1,6-bisphosphate(4-) <=> D-glyceraldehyde 3-phosphate + glycerone phosphate | intracellular | 4.1.2.13 | CGSHiEE_00370 or MetaCyc_GJDD_1517_MONOMER or MetaCyc_GJDD_69_MONOMER | -
D-glyceraldehyde-3-phosphate:NAD+ oxidoreductase (phosphorylating) | H(+) + NADH(2-) + 3-phosphonato-D-glyceroyl phosphate(4-) <=> D-glyceraldehyde 3-phosphate + NAD(+) + phosphate | intracellular | 1.2.1.12, 1.2.1.13, 1.2.1.59 | CGSHiEE_03315 or MetaCyc_GJDD_636_MONOMER | -
D-glyceraldehyde-3-phosphate aldose-ketose-isomerase | glycerone phosphate <=> D-glyceraldehyde 3-phosphate | intracellular | 5.3.1.1 | CGSHiEE_08705 or MetaCyc_GJDD_1615_MONOMER or MetaCyc_GJDD_1616_MONOMER | -
D-glyceraldehyde-3-phosphate:NADP+ oxidoreductase (phosphorylating) | H(+) + 3-phosphonato-D-glyceroyl phosphate(4-) + NADPH <=> NADP(+) + D-glyceraldehyde 3-phosphate + phosphate | intracellular | 1.2.1.13, 1.2.1.59 | CGSHiEE_03315 or MetaCyc_GJDD_636_MONOMER | -
D-glyceraldehyde-3-phosphate:ferredoxin oxidoreductase | 2 H(+) + 3-phospho-D-glycerate + 2 reduced ferredoxin <=> 2 oxidized ferredoxin + H2O + D-glyceraldehyde 3-phosphate | intracellular | 1.2.7.5, 1.2.7.6 | - | -
D-glyceraldehyde 3-phosphate:NADP+ oxidoreductase | H2O + NADP(+) + D-glyceraldehyde 3-phosphate <=> 2 H(+) + 3-phospho-D-glycerate + NADPH | intracellular | 1.2.1.9 | MetaCyc_GJDD_636_MONOMER | -
2-Phospho-D-glycerate 2,3-phosphomutase | 3-phospho-D-glycerate <=> 2-phospho-D-glycerate | intracellular | 5.4.2.1, 5.4.2.4 | CGSHiEE_08310 or MetaCyc_GJDD_1534_MONOMER | -
2-phospho-D-glycerate hydro-lyase (phosphoenolpyruvate-forming) | H2O + phosphoenolpyruvate <=> 2-phospho-D-glycerate | intracellular | 4.2.1.11 | CGSHiEE_07310 or MetaCyc_GJDD_1351_MONOMER or MetaCyc_GJDD_1354_MONOMER | -
ATP:3-phospho-D-glycerate 1-phosphotransferase | 3-phosphonato-D-glyceroyl phosphate(4-) + ADP <=> 3-phospho-D-glycerate + ATP | intracellular | 2.7.2.3 | CGSHiEE_00365 or MetaCyc_GJDD_68_MONOMER | -
pyruvate:ferredoxin 2-oxidoreductase (CoA-acetylating) | H(+) + CO(2) + reduced ferredoxin + acetyl-CoA(4-) <=> CoA + oxidized ferredoxin + pyruvate | intracellular | 1.2.7.-, 1.2.7.1 | CGSHiEE_02440 or CGSHiEE_03895 or CGSHiEE_03900 or CGSHiEE_03905 | -
pyruvate:thiamin diphosphate acetaldehydetransferase (decarboxylating) | H(+) + H(+) + pyruvate + Thiamine diphosphate <=> CO(2) + 2-Hydroxyethyl-ThPP | intracellular | 1.2.4.1, 2.2.1.6, 4.1.1.1 | CGSHiEE_03905 or CGSHiEE_05520 or CGSHiEE_05525 or CGSHiEE_08430 or CGSHiEE_03895 or CGSHiEE_03900 or MetaCyc_GJDD_758_MONOMER | -
R03270 | H(+) + [Dihydrolipoyllysine-residue acetyltransferase] S-acetyldihydrolipoyllysine + Thiamine diphosphate <=> 2-Hydroxyethyl-ThPP + Enzyme N6-(lipoyl)lysine | intracellular | 1.2.4.1 | CGSHiEE_03905 or CGSHiEE_03895 or CGSHiEE_03900 | -
enzyme N6-(dihydrolipoyl)lysine:NAD+ oxidoreductase | H(+) + NADH(2-) + Enzyme N6-(lipoyl)lysine <=> dihydrolipoylprotein + NAD(+) | intracellular | 1.8.1.4 | CGSHiEE_03895 or CGSHiEE_03740 or CGSHiEE_03745 or CGSHiEE_03900 or CGSHiEE_03905 | -
acetyl-CoA:enzyme N6-(dihydrolipoyl)lysine S-acetyltransferase | dihydrolipoylprotein + acetyl-CoA(4-) <=> CoA + [Dihydrolipoyllysine-residue acetyltransferase] S-acetyldihydrolipoyllysine | intracellular | 2.3.1.12 | CGSHiEE_03900 or CGSHiEE_03895 or CGSHiEE_03905 | -
ethanol:NAD+ oxidoreductase | H(+) + NADH(2-) + acetaldehyde <=> ethanol + NAD(+) | intracellular | 1.1.1.1, 1.1.1.6, 1.1.1.71, 1.1.1.78 | CGSHiEE_02335 or MetaCyc_GJDD_445_MONOMER | -
Ethanol:NADP+ oxidoreductase | H(+) + NADPH + acetaldehyde <=> ethanol + NADP(+) | intracellular | 1.1.1.1, 1.1.1.184, 1.1.1.191, 1.1.1.2, 1.1.1.21, 1.1.1.215, 1.1.1.263, 1.1.1.265, 1.1.1.283, 1.1.1.71, 1.1.1.72, 1.1.1.79, 1.1.1.91 | CGSHiEE_02335 | -
ethanol:cytochrome c oxidoreductase | 2 H(+) + 2 ferrocytochrome c + acetaldehyde <=> 2 ferricytochrome c + ethanol | intracellular | 1.1.2.8 | CGSHiEE_02335 | -
ethanol:cytochrome c oxidoreductase | 2 H(+) + 2 a reduced cytochrome cL + acetaldehyde <=> ethanol + 2 Cytochrome cL | intracellular | 1.1.2.7 | CGSHiEE_02335 | -
(S)-Lactate:NAD+ oxidoreductase | H(+) + NADH(2-) + pyruvate <=> (S)-lactate + NAD(+) | intracellular | 1.1.1.27 | CGSHiEE_03345 or MetaCyc_GJDD_1116_MONOMER | -
ATP:oxaloacetate carboxy-lyase (transphosphorylating;phosphoenolpyruvate-forming) | CO(2) + ADP + phosphoenolpyruvate <=> ATP + oxaloacetate | intracellular | 4.1.1.49 | CGSHiEE_08015 or CGSHiEE_05850 or MetaCyc_GJDD_1479_MONOMER | -
GTP:oxaloacetate carboxy-lyase (adding GTP;phosphoenolpyruvate-forming) | H(+) + oxaloacetate + GTP <=> CO(2) + GDP(2-) + phosphoenolpyruvate | intracellular | 4.1.1.32 | CGSHiEE_05850 or CGSHiEE_08015 | -
ITP:oxaloacetate carboxy-lyase (adding ITP; phosphoenolpyruvate-forming) | H(+) + CO(2) + phosphoenolpyruvate + IDP <=> ITP(3-) + oxaloacetate | intracellular | 4.1.1.32, 4.1.1.49 | CGSHiEE_05850 or CGSHiEE_08015 | -
ATP:pyruvate 2-O-phosphotransferase | pyruvate + ATP <=> H(+) + ADP + phosphoenolpyruvate | intracellular | 2.7.1.40 | CGSHiEE_05445 or CGSHiEE_07650 or MetaCyc_GJDD_1027_MONOMER | -
ATP:D-fructose-6-phosphate 1-phosphotransferase | H(+) + D-fructofuranose 1,6-bisphosphate(4-) + ADP <=> ATP + beta-D-fructofuranose 6-phosphate(2-) | intracellular | 2.7.1.11 | CGSHiEE_07055 or CGSHiEE_05925 or MetaCyc_GJDD_1304_MONOMER | -
D-Fructose-1,6-bisphosphate 1-phosphohydrolase | H2O + D-fructofuranose 1,6-bisphosphate(4-) <=> beta-D-fructofuranose 6-phosphate(2-) + phosphate | intracellular | 3.1.3.11 | CGSHiEE_05925 or CGSHiEE_07055 or MetaCyc_GJDD_1106_MONOMER or MetaCyc_GJDD_1652_MONOMER | -
alpha-D-Glucose 6-phosphate ketol-isomerase | beta-D-fructofuranose 6-phosphate(2-) <=> alpha-D-glucose 6-phosphate(2-) | intracellular | 5.3.1.9 | CGSHiEE_05470 or MetaCyc_GJDD_1029_MONOMER or MetaCyc_GJDD_1033_MONOMER | -
Protein-N(pai)-phosphohistidine:sugar N(pai)-phosphotransferase | 2 H(+) + alpha-D-glucose 6-phosphate(2-) + Protein histidine <=> D-glucopyranose + Protein N(pi)-phospho-L-histidine | intracellular | 2.7.1.69 | CGSHiEE_03475 | -
Protein-N(pai)-phosphohistidine:sugar N(pai)-phosphotransferase | 2 H(+) + arbutin 6-phosphate + Protein histidine <=> hydroquinone O-beta-D-glucopyranoside + Protein N(pi)-phospho-L-histidine | intracellular | 2.7.1.69 | CGSHiEE_03475 | -
Protein-N(pai)-phosphohistidine:sugar N(pai)-phosphotransferase | 2 H(+) + salicin-6-phosphate + Protein histidine <=> salicin + Protein N(pi)-phospho-L-histidine | intracellular | 2.7.1.69 | CGSHiEE_03475 | -
alpha-D-Glucose 6-phosphate ketol-isomerase | alpha-D-glucose 6-phosphate(2-) <=> beta-D-glucose 6-phosphate(2-) | intracellular | 5.1.3.15, 5.3.1.9 | CGSHiEE_05470 or CGSHiEE_05025 | -
D-glucose-6-phosphate aldose-ketose-isomerase | beta-D-fructofuranose 6-phosphate(2-) <=> beta-D-glucose 6-phosphate(2-) | intracellular | 5.3.1.9 | CGSHiEE_05470 or MetaCyc_GJDD_99_MONOMER or MetaCyc_GJDD_1029_MONOMER or MetaCyc_GJDD_1033_MONOMER | -
ADP:D-fructose-6-phosphate 1-phosphotransferase | H(+) + AMP + D-fructofuranose 1,6-bisphosphate(4-) <=> ADP + beta-D-fructofuranose 6-phosphate(2-) | intracellular | 2.7.1.146 | CGSHiEE_05925 or CGSHiEE_07055 | -
D-glucose 1-epimerase | beta-D-glucose <=> alpha-D-glucose | intracellular | 5.1.3.3 | CGSHiEE_07970 | -
3-phospho-D-glycerate 1,2-phosphomutase | H(+) + 2,3-bisphosphonato-D-glycerate(5-) <=> 3-phosphonato-D-glyceroyl phosphate(4-) | intracellular | 5.4.2.1, 5.4.2.4 | MetaCyc_GJDD_1534_MONOMER | -